Cardiolipin Biosynthesis CL(18:1(9Z)/18:4(6Z,9Z,12Z,15Z)/18:0/22:5(7Z,10Z,13Z,16Z,19Z)) (SMP0292440)

Organism: Mus musculus
Category: Metabolite Pathway / Metabolic

Reactions among these elements
1. Dihydroxyacetone phosphate + NADH => Glycerol 3-phosphate + NAD; catalysed by Glycerol-3-phosphate dehydrogenase [NAD(+)], cytoplasmic (Gpd1)
2. Oleoyl-CoA + Glycerol 3-phosphate => Coenzyme A + LysoPA(18:1(9Z)/0:0); catalysed by Glycerol-3-phosphate acyltransferase (Gpam), glycerol-3-phosphate acyltransferase
3. LysoPA(18:1(9Z)/0:0) + Stearidonoyl-CoA => Coenzyme A + PA(18:1(9Z)/18:4(6Z,9Z,12Z,15Z)); catalysed by 1-Acyl-sn-glycerol-3-phosphate acyltransferase epsilon

Proteins
Glycerol-3-phosphate dehydrogenase [NAD(+)], cytoplasmic (Gpd1, P13707); Glycerol-3-phosphate dehydrogenase [NAD(+)], cytoplasmic (Gpd1, Q5DTS5); 1-Acyl-sn-glycerol-3-phosphate acyltransferase epsilon (Agpat5, Q9D1E8); 1-acyl-sn-glycerol-3-phosphate acyltransferase epsilon (Agpat5, Q8CGN6); Phosphatidate cytidylyltransferase 2 (Cds2, Q99L43); Phosphatidate cytidylyltransferase 2 (Cds2, Q6NSU1); CDP-diacylglycerol--glycerol-3-phosphate 3-phosphatidyltransferase, mitochondrial (Pgs1, Q8BHF7); CDP-diacylglycerol--glycerol-3-phosphate 3-phosphatidyltransferase, mitochondrial (Pgs1, Q8R4R7); Phosphatidylglycerophosphatase and protein-tyrosine phosphatase 1 (Ptpmt1, Q66GT5); Phosphatidylglycerophosphatase and protein-tyrosine phosphatase 1 (Ptpmt1, Q9D622); Glycerol-3-phosphate acyltransferase; Cardiolipin synthase

Genes in the diagram
Gpam, Crls1

Metabolites
CDP-DG(18:0/22:5(7Z,10Z,13Z,16Z,19Z)); Coenzyme A; Cytidine monophosphate; Cytidine triphosphate; Dihydroxyacetone phosphate; Glycerol 3-phosphate; Hydrogen Ion; LysoPA(18:1(9Z)/0:0); NAD; NADH; Oleoyl-CoA; PA(18:1(9Z)/18:4(6Z,9Z,12Z,15Z)); PG(16:0/16:0); Phosphate; Pyrophosphate; Stearidonoyl-CoA; Water

Description
Cardiolipin (CL) is an important component of the inner mitochondrial membrane where it constitutes about 20% of the total lipid composition. It is essential for the optimal function of numerous enzymes that are involved in mitochondrial energy metabolism (Wikipedia). Cardiolipin biosynthesis occurs mainly in the mitochondria, but there also exists an alternative synthesis route for CDP-diacylglycerol that takes place in the endoplasmic reticulum. This second route may supplement this pathway. All membrane-localized enzymes are coloured dark green in the image. First, dihydroxyacetone phosphate (or glycerone phosphate) from glycolysis is used by the cytosolic enzyme glycerol-3-phosphate dehydrogenase [NAD(+)] to synthesize sn-glycerol 3-phosphate. Second, the mitochondrial outer membrane enzyme glycerol-3-phosphate acyltransferase esterifies an acyl-group to the sn-1 position of sn-glycerol 3-phosphate to form 1-acyl-sn-glycerol 3-phosphate (lysophosphatidic acid or LPA). Third, the enzyme 1-acyl-sn-glycerol-3-phosphate acyltransferase converts LPA into phosphatidic acid (PA or 1,2-diacyl-sn-glycerol 3-phosphate) by esterifying an acyl-group to the sn-2 position of the glycerol backbone. PA is then transferred to the inner mitochondrial membrane to continue cardiolipin synthesis. Fourth, magnesium-dependent phosphatidate cytidylyltransferase catalyzes the conversion of PA into CDP-diacylglycerol. Fifth, CDP-diacylglycerol--glycerol-3-phosphate 3-phosphatidyltransferase synthesizes phosphatidylglycerophosphate (PGP). Sixth, phosphatidylglycerophosphatase and protein-tyrosine phosphatase dephosphorylates PGP to form phosphatidylglycerol (PG). Last, cardiolipin synthase catalyzes the synthesis of cardiolipin by transferring a phosphatidyl group from a second CDP-diacylglycerol to PG. It requires a divalent metal cation cofactor.

References
PMID 3027100, PMID 3755721, PMID 3015943, PMID 1721057, PMID 16682971, PMID 16141072